Roseibacterium-elongatum (paromita98/RECONSTRUCTION-OF-GENOME-SCALE-METABOLIC-MODEL): UDP-N-acetyl-D-galactosamine biosynthesis III
Organism: Roseicyclus elongatus
6 reactions and 2 genes.

1. D-glucose-6-phosphate aldose-ketose-isomerase, EC 5.3.1.9
   D-glucose-6-phosphate <-> D-fructose-6-phosphate  (cytosol)
   Genes: NZ_CP004372_1_2918355_2916823

2. L-glutamine:D-fructose-6-phosphate isomerase (deaminating), EC 2.6.1.16, 5.3.1.19
   L-Glutamine + D-fructose-6-phosphate <-> L-Glutamate + D-Glucosamine phosphate  (cytosol)
   Genes: NZ_CP004372_1_95107_96798

3. L-glutamine:D-fructose-6-phosphate isomerase (deaminating), EC 2.6.1.16, 5.3.1.19
   L-Glutamine + 6-O-phosphonato-beta-D-fructofuranose <-> L-Glutamate + D-Glucosamine phosphate  (cytosol)
   Genes: NZ_CP004372_1_95107_96798

4. beta-D-Glucose 6-phosphate ketol-isomerase, EC 5.3.1.9
   beta-D-Glucose 6-phosphate <-> D-fructose-6-phosphate  (cytosol)
   Genes: NZ_CP004372_1_2918355_2916823

5. alpha-D-Glucose 6-phosphate ketol-isomerase, EC 5.3.1.9
   D-glucose-6-phosphate <-> beta-D-Glucose 6-phosphate  (cytosol)
   Genes: NZ_CP004372_1_2918355_2916823

6. alpha-D-Glucose 6-phosphate ketol-isomerase, EC 5.3.1.9
   6-O-phosphonato-alpha-D-glucopyranose <-> 6-O-phosphonato-beta-D-fructofuranose  (cytosol)
   Genes: NZ_CP004372_1_2918355_2916823